Pathway: Fatty acid metabolism - Oligella urethralis
KEGG pathway our01212
Organism: Oligella urethralis (Prokaryotes > Bacteria > Betaproteobacteria > Oligella)
Genes are placed on KEGG's reference pathway by orthology. The organism may not use every step.
Class: Pathway map

Fatty acid biosynthesis, elongation (module M00083, complete in this genome):
Step 1: Acetyl-[acyl-carrier protein] + Malonyl-[acyl-carrier protein] => Acetoacetyl-[acp]. Acetyl-[acyl-carrier protein] + Malonyl-[acyl-carrier protein] <=> Acetoacetyl-[acp] + CO2 + Acyl-carrier protein (R04355, EC 2.3.1.179). Catalysed by 3-oxoacyl-[acyl-carrier-protein] synthase II: fabF (CEQ07_08940).
Step 2: Acetoacetyl-[acp] => (3R)-3-Hydroxybutanoyl-[acyl-carrier protein]. (3R)-3-Hydroxybutanoyl-[acyl-carrier protein] + NADP+ <=> Acetoacetyl-[acp] + NADPH + H+ (R04533, EC 1.1.1.100). Catalysed by 3-oxoacyl-[acyl-carrier protein] reductase: fabG (CEQ07_08950), CEQ07_11060.
Step 3: (3R)-3-Hydroxybutanoyl-[acyl-carrier protein] => But-2-enoyl-[acyl-carrier protein]. (3R)-3-Hydroxybutanoyl-[acyl-carrier protein] <=> But-2-enoyl-[acyl-carrier protein] + H2O (R04428, EC 4.2.1.59). Catalysed by 3-hydroxyacyl-[acyl-carrier-protein] dehydratase: fabZ (CEQ07_05895).
Step 4: But-2-enoyl-[acyl-carrier protein] => Butyryl-[acp]. Butyryl-[acp] + NAD+ <=> But-2-enoyl-[acyl-carrier protein] + NADH + H+ (R04429, EC 1.3.1.9). Catalysed by enoyl-[acyl-carrier protein] reductase I: CEQ07_02455, CEQ07_10805. Alternatively: Butyryl-[acp] + NADP+ <=> But-2-enoyl-[acyl-carrier protein] + NADPH + H+ (R04430, EC 1.3.1.10). Catalysed by enoyl-[acyl-carrier protein] reductase I: CEQ07_02455, CEQ07_10805.
Step 5: Butyryl-[acp] + Malonyl-[acyl-carrier protein] => 3-Oxohexanoyl-[acp]. Butyryl-[acp] + Malonyl-[acyl-carrier protein] <=> 3-Oxohexanoyl-[acp] + CO2 + Acyl-carrier protein (R04952, EC 2.3.1.179). Catalysed by 3-oxoacyl-[acyl-carrier-protein] synthase II: fabF.
Step 6: 3-Oxohexanoyl-[acp] => (3R)-3-Hydroxyhexanoyl-[acyl-carrier protein]. (3R)-3-Hydroxyhexanoyl-[acyl-carrier protein] + NADP+ <=> 3-Oxohexanoyl-[acp] + NADPH + H+ (R04953, EC 1.1.1.100). Catalysed by 3-oxoacyl-[acyl-carrier protein] reductase: fabG, CEQ07_11060.
Step 7: (3R)-3-Hydroxyhexanoyl-[acyl-carrier protein] => trans-Hex-2-enoyl-[acp]. (3R)-3-Hydroxyhexanoyl-[acyl-carrier protein] <=> trans-Hex-2-enoyl-[acp] + H2O (R04954, EC 4.2.1.59). Catalysed by 3-hydroxyacyl-[acyl-carrier-protein] dehydratase: fabZ.
Step 8: trans-Hex-2-enoyl-[acp] => Hexanoyl-[acp]. Hexanoyl-[acp] + NAD+ <=> trans-Hex-2-enoyl-[acp] + NADH + H+ (R04955, EC 1.3.1.9). Catalysed by enoyl-[acyl-carrier protein] reductase I: CEQ07_02455, CEQ07_10805. Alternatively: Hexanoyl-[acp] + NADP+ <=> trans-Hex-2-enoyl-[acp] + NADPH + H+ (R04956, EC 1.3.1.10). Catalysed by enoyl-[acyl-carrier protein] reductase I: CEQ07_02455, CEQ07_10805.
Step 9: Hexanoyl-[acp] + Malonyl-[acyl-carrier protein] => 3-Oxooctanoyl-[acp]. Hexanoyl-[acp] + Malonyl-[acyl-carrier protein] <=> 3-Oxooctanoyl-[acp] + CO2 + Acyl-carrier protein (R04957, EC 2.3.1.179). Catalysed by 3-oxoacyl-[acyl-carrier-protein] synthase II: fabF.
Step 10: 3-Oxooctanoyl-[acp] => (3R)-3-Hydroxyoctanoyl-[acyl-carrier protein]. (3R)-3-Hydroxyoctanoyl-[acyl-carrier protein] + NADP+ <=> 3-Oxooctanoyl-[acp] + NADPH + H+ (R04536, EC 1.1.1.100). Catalysed by 3-oxoacyl-[acyl-carrier protein] reductase: fabG, CEQ07_11060.
Step 11: (3R)-3-Hydroxyoctanoyl-[acyl-carrier protein] => trans-Oct-2-enoyl-[acp]. (3R)-3-Hydroxyoctanoyl-[acyl-carrier protein] <=> trans-Oct-2-enoyl-[acp] + H2O (R04537, EC 4.2.1.59). Catalysed by 3-hydroxyacyl-[acyl-carrier-protein] dehydratase: fabZ.
Step 12: trans-Oct-2-enoyl-[acp] => Octanoyl-[acp]. Octanoyl-[acp] + NAD+ <=> trans-Oct-2-enoyl-[acp] + NADH + H+ (R04958, EC 1.3.1.9). Catalysed by enoyl-[acyl-carrier protein] reductase I: CEQ07_02455, CEQ07_10805. Alternatively: Octanoyl-[acp] + NADP+ <=> trans-Oct-2-enoyl-[acp] + NADPH + H+ (R04959, EC 1.3.1.10). Catalysed by enoyl-[acyl-carrier protein] reductase I: CEQ07_02455, CEQ07_10805.
Step 13: Octanoyl-[acp] + Malonyl-[acyl-carrier protein] => 3-Oxodecanoyl-[acp]. Octanoyl-[acp] + Malonyl-[acyl-carrier protein] <=> 3-Oxodecanoyl-[acp] + CO2 + Acyl-carrier protein (R04960, EC 2.3.1.179). Catalysed by 3-oxoacyl-[acyl-carrier-protein] synthase II: fabF.
Step 14: 3-Oxodecanoyl-[acp] => (3R)-3-Hydroxydecanoyl-[acyl-carrier protein]. (3R)-3-Hydroxydecanoyl-[acyl-carrier protein] + NADP+ <=> 3-Oxodecanoyl-[acp] + NADPH (R04534, EC 1.1.1.100). Catalysed by 3-oxoacyl-[acyl-carrier protein] reductase: fabG, CEQ07_11060.
Step 15: (3R)-3-Hydroxydecanoyl-[acyl-carrier protein] => trans-Dec-2-enoyl-[acp]. (3R)-3-Hydroxydecanoyl-[acyl-carrier protein] <=> trans-Dec-2-enoyl-[acp] + H2O (R04535, EC 4.2.1.59). Catalysed by 3-hydroxyacyl-[acyl-carrier-protein] dehydratase: fabZ.
Step 16: trans-Dec-2-enoyl-[acp] => Decanoyl-[acp]. Decanoyl-[acp] + NAD+ <=> trans-Dec-2-enoyl-[acp] + NADH + H+ (R04961, EC 1.3.1.9). Catalysed by enoyl-[acyl-carrier protein] reductase I: CEQ07_02455, CEQ07_10805. Alternatively: Decanoyl-[acp] + NADP+ <=> trans-Dec-2-enoyl-[acp] + NADPH + H+ (R04962, EC 1.3.1.10). Catalysed by enoyl-[acyl-carrier protein] reductase I: CEQ07_02455, CEQ07_10805.
Step 17: Decanoyl-[acp] + Malonyl-[acyl-carrier protein] => 3-Oxododecanoyl-[acp]. Decanoyl-[acp] + Malonyl-[acyl-carrier protein] <=> 3-Oxododecanoyl-[acp] + CO2 + Acyl-carrier protein (R04963, EC 2.3.1.179). Catalysed by 3-oxoacyl-[acyl-carrier-protein] synthase II: fabF.
Step 18: 3-Oxododecanoyl-[acp] => (3R)-3-Hydroxydodecanoyl-[acyl-carrier protein]. (3R)-3-Hydroxydodecanoyl-[acyl-carrier protein] + NADP+ <=> 3-Oxododecanoyl-[acp] + NADPH + H+ (R04964, EC 1.1.1.100). Catalysed by 3-oxoacyl-[acyl-carrier protein] reductase: fabG, CEQ07_11060.
Step 19: (3R)-3-Hydroxydodecanoyl-[acyl-carrier protein] => trans-Dodec-2-enoyl-[acp]. (3R)-3-Hydroxydodecanoyl-[acyl-carrier protein] <=> trans-Dodec-2-enoyl-[acp] + H2O (R04965, EC 4.2.1.59). Catalysed by 3-hydroxyacyl-[acyl-carrier-protein] dehydratase: fabZ.
Step 20: trans-Dodec-2-enoyl-[acp] => Dodecanoyl-[acyl-carrier protein]. Dodecanoyl-[acyl-carrier protein] + NAD+ <=> trans-Dodec-2-enoyl-[acp] + NADH + H+ (R04724, EC 1.3.1.9). Catalysed by enoyl-[acyl-carrier protein] reductase I: CEQ07_02455, CEQ07_10805. Alternatively: Dodecanoyl-[acyl-carrier protein] + NADP+ <=> trans-Dodec-2-enoyl-[acp] + NADPH + H+ (R04725, EC 1.3.1.10). Catalysed by enoyl-[acyl-carrier protein] reductase I: CEQ07_02455, CEQ07_10805.
Step 21: Dodecanoyl-[acyl-carrier protein] + Malonyl-[acyl-carrier protein] => 3-Oxotetradecanoyl-[acp]. Dodecanoyl-[acyl-carrier protein] + Malonyl-[acyl-carrier protein] <=> 3-Oxotetradecanoyl-[acp] + CO2 + Acyl-carrier protein (R04726, EC 2.3.1.179). Catalysed by 3-oxoacyl-[acyl-carrier-protein] synthase II: fabF.
Step 22: 3-Oxotetradecanoyl-[acp] => (3R)-3-Hydroxytetradecanoyl-[acyl-carrier protein]. (3R)-3-Hydroxytetradecanoyl-[acyl-carrier protein] + NADP+ <=> 3-Oxotetradecanoyl-[acp] + NADPH + H+ (R04566, EC 1.1.1.100). Catalysed by 3-oxoacyl-[acyl-carrier protein] reductase: fabG, CEQ07_11060.
Step 23: (3R)-3-Hydroxytetradecanoyl-[acyl-carrier protein] => trans-Tetradec-2-enoyl-[acp]. (3R)-3-Hydroxytetradecanoyl-[acyl-carrier protein] <=> trans-Tetradec-2-enoyl-[acp] + H2O (R04568, EC 4.2.1.59). Catalysed by 3-hydroxyacyl-[acyl-carrier-protein] dehydratase: fabZ.
Step 24: trans-Tetradec-2-enoyl-[acp] => Tetradecanoyl-[acp]. Tetradecanoyl-[acp] + NAD+ <=> trans-Tetradec-2-enoyl-[acp] + NADH + H+ (R04966, EC 1.3.1.9). Catalysed by enoyl-[acyl-carrier protein] reductase I: CEQ07_02455, CEQ07_10805. Alternatively: Tetradecanoyl-[acp] + NADP+ <=> trans-Tetradec-2-enoyl-[acp] + NADPH + H+ (R04967, EC 1.3.1.10). Catalysed by enoyl-[acyl-carrier protein] reductase I: CEQ07_02455, CEQ07_10805.
Step 25: Tetradecanoyl-[acp] + Malonyl-[acyl-carrier protein] => 3-Oxohexadecanoyl-[acp]. Tetradecanoyl-[acp] + Malonyl-[acyl-carrier protein] <=> 3-Oxohexadecanoyl-[acp] + CO2 + Acyl-carrier protein (R04968, EC 2.3.1.179). Catalysed by 3-oxoacyl-[acyl-carrier-protein] synthase II: fabF.
Step 26: 3-Oxohexadecanoyl-[acp] => (3R)-3-Hydroxypalmitoyl-[acyl-carrier protein]. (3R)-3-Hydroxypalmitoyl-[acyl-carrier protein] + NADP+ <=> 3-Oxohexadecanoyl-[acp] + NADPH + H+ (R04543, EC 1.1.1.100). Catalysed by 3-oxoacyl-[acyl-carrier protein] reductase: fabG, CEQ07_11060.
Step 27: (3R)-3-Hydroxypalmitoyl-[acyl-carrier protein] => trans-Hexadec-2-enoyl-[acp]. (3R)-3-Hydroxypalmitoyl-[acyl-carrier protein] <=> trans-Hexadec-2-enoyl-[acp] + H2O (R04544, EC 4.2.1.59). Catalysed by 3-hydroxyacyl-[acyl-carrier-protein] dehydratase: fabZ.
Step 28: trans-Hexadec-2-enoyl-[acp] => Hexadecanoyl-[acp]. Hexadecanoyl-[acp] + NAD+ <=> trans-Hexadec-2-enoyl-[acp] + NADH + H+ (R04969, EC 1.3.1.9). Catalysed by enoyl-[acyl-carrier protein] reductase I: CEQ07_02455, CEQ07_10805. Alternatively: Hexadecanoyl-[acp] + NADP+ <=> trans-Hexadec-2-enoyl-[acp] + NADPH + H+ (R04970, EC 1.3.1.10). Catalysed by enoyl-[acyl-carrier protein] reductase I: CEQ07_02455, CEQ07_10805.

beta-Oxidation (module M00087, complete in this genome):
Step 1: Palmitoyl-CoA => trans-Hexadec-2-enoyl-CoA. Palmitoyl-CoA + FAD <=> trans-Hexadec-2-enoyl-CoA + FADH2 (R01279, EC 1.3.8.7). Catalysed by acyl-CoA dehydrogenase: CEQ07_10780, CEQ07_11020, CEQ07_11355.
Step 2: trans-Hexadec-2-enoyl-CoA <=> (S)-3-Hydroxyhexadecanoyl-CoA. (S)-3-Hydroxyhexadecanoyl-CoA <=> trans-Hexadec-2-enoyl-CoA + H2O (R04738, EC 4.2.1.17). Catalysed by 3-hydroxyacyl-CoA dehydrogenase / enoyl-CoA hydratase / 3-hydroxybutyryl-CoA epimerase / enoyl-CoA isomerase: CEQ07_00290.
Step 3: (S)-3-Hydroxyhexadecanoyl-CoA <=> 3-Oxopalmitoyl-CoA. (S)-3-Hydroxyhexadecanoyl-CoA + NAD+ <=> 3-Oxopalmitoyl-CoA + NADH + H+ (R04737, EC 1.1.1.35). Catalysed by 3-hydroxyacyl-CoA dehydrogenase / enoyl-CoA hydratase / 3-hydroxybutyryl-CoA epimerase / enoyl-CoA isomerase: CEQ07_00290.
Step 4: 3-Oxopalmitoyl-CoA <=> Tetradecanoyl-CoA + Acetyl-CoA. Tetradecanoyl-CoA + Acetyl-CoA <=> CoA + 3-Oxopalmitoyl-CoA (R03991, EC 2.3.1.16). Catalysed by acetyl-CoA acyltransferase: CEQ07_10785.
Step 5: Tetradecanoyl-CoA => trans-Tetradec-2-enoyl-CoA. Tetradecanoyl-CoA + FAD <=> trans-Tetradec-2-enoyl-CoA + FADH2 (R03990, EC 1.3.8.7). Catalysed by acyl-CoA dehydrogenase: CEQ07_10780, CEQ07_11020, CEQ07_11355.
Step 6: trans-Tetradec-2-enoyl-CoA <=> (S)-3-Hydroxytetradecanoyl-CoA. (S)-3-Hydroxytetradecanoyl-CoA <=> trans-Tetradec-2-enoyl-CoA + H2O (R04740, EC 4.2.1.17). Catalysed by 3-hydroxyacyl-CoA dehydrogenase / enoyl-CoA hydratase / 3-hydroxybutyryl-CoA epimerase / enoyl-CoA isomerase: CEQ07_00290.
Step 7: (S)-3-Hydroxytetradecanoyl-CoA <=> 3-Oxotetradecanoyl-CoA. (S)-3-Hydroxytetradecanoyl-CoA + NAD+ <=> 3-Oxotetradecanoyl-CoA + NADH (R04739, EC 1.1.1.35). Catalysed by 3-hydroxyacyl-CoA dehydrogenase / enoyl-CoA hydratase / 3-hydroxybutyryl-CoA epimerase / enoyl-CoA isomerase: CEQ07_00290.
Step 8: 3-Oxotetradecanoyl-CoA <=> Lauroyl-CoA + Acetyl-CoA. Lauroyl-CoA + Acetyl-CoA <=> CoA + 3-Oxotetradecanoyl-CoA (R03858, EC 2.3.1.16). Catalysed by acetyl-CoA acyltransferase: CEQ07_10785.
Step 9: Lauroyl-CoA => 2-trans-Dodecenoyl-CoA. Lauroyl-CoA + FAD <=> 2-trans-Dodecenoyl-CoA + FADH2 (R03857, EC 1.3.8.7). Catalysed by acyl-CoA dehydrogenase: CEQ07_10780, CEQ07_11020, CEQ07_11355.
Step 10: 2-trans-Dodecenoyl-CoA <=> (S)-3-Hydroxydodecanoyl-CoA. (S)-3-Hydroxydodecanoyl-CoA <=> 2-trans-Dodecenoyl-CoA + H2O (R04170, EC 4.2.1.17). Catalysed by 3-hydroxyacyl-CoA dehydrogenase / enoyl-CoA hydratase / 3-hydroxybutyryl-CoA epimerase / enoyl-CoA isomerase: CEQ07_00290.
Step 11: (S)-3-Hydroxydodecanoyl-CoA <=> 3-Oxododecanoyl-CoA. (S)-3-Hydroxydodecanoyl-CoA + NAD+ <=> 3-Oxododecanoyl-CoA + NADH + H+ (R04741, EC 1.1.1.35). Catalysed by 3-hydroxyacyl-CoA dehydrogenase / enoyl-CoA hydratase / 3-hydroxybutyryl-CoA epimerase / enoyl-CoA isomerase: CEQ07_00290.
Step 12: 3-Oxododecanoyl-CoA <=> Decanoyl-CoA + Acetyl-CoA. Decanoyl-CoA + Acetyl-CoA <=> CoA + 3-Oxododecanoyl-CoA (R04742, EC 2.3.1.16). Catalysed by acetyl-CoA acyltransferase: CEQ07_10785.
Step 13: Decanoyl-CoA => trans-Dec-2-enoyl-CoA. Decanoyl-CoA + FAD <=> trans-Dec-2-enoyl-CoA + FADH2 (R04754, EC 1.3.8.7). Catalysed by acyl-CoA dehydrogenase: CEQ07_10780, CEQ07_11020, CEQ07_11355.
Step 14: trans-Dec-2-enoyl-CoA <=> (S)-Hydroxydecanoyl-CoA. (S)-Hydroxydecanoyl-CoA <=> trans-Dec-2-enoyl-CoA + H2O (R04744, EC 4.2.1.17). Catalysed by 3-hydroxyacyl-CoA dehydrogenase / enoyl-CoA hydratase / 3-hydroxybutyryl-CoA epimerase / enoyl-CoA isomerase: CEQ07_00290.
Step 15: (S)-Hydroxydecanoyl-CoA <=> 3-Oxodecanoyl-CoA. Reaction R04743. No gene is listed for this step.
Step 16: 3-Oxodecanoyl-CoA <=> Octanoyl-CoA + Acetyl-CoA. Octanoyl-CoA + Acetyl-CoA <=> CoA + 3-Oxodecanoyl-CoA (R03778, EC 2.3.1.16). Catalysed by acetyl-CoA acyltransferase: CEQ07_10785.
Step 17: Octanoyl-CoA => trans-Oct-2-enoyl-CoA. Octanoyl-CoA + FAD <=> trans-Oct-2-enoyl-CoA + FADH2 (R03777, EC 1.3.8.7). Catalysed by acyl-CoA dehydrogenase: CEQ07_10780, CEQ07_11020, CEQ07_11355.
Step 18: trans-Oct-2-enoyl-CoA <=> (S)-3-Hydroxyoctanoyl-CoA. (S)-3-Hydroxyoctanoyl-CoA <=> trans-Oct-2-enoyl-CoA + H2O (R04746, EC 4.2.1.17). Catalysed by 3-hydroxyacyl-CoA dehydrogenase / enoyl-CoA hydratase / 3-hydroxybutyryl-CoA epimerase / enoyl-CoA isomerase: CEQ07_00290.
Step 19: (S)-3-Hydroxyoctanoyl-CoA <=> 3-Oxooctanoyl-CoA. (S)-3-Hydroxyoctanoyl-CoA + NAD+ <=> 3-Oxooctanoyl-CoA + NADH + H+ (R04745, EC 1.1.1.35). Catalysed by 3-hydroxyacyl-CoA dehydrogenase / enoyl-CoA hydratase / 3-hydroxybutyryl-CoA epimerase / enoyl-CoA isomerase: CEQ07_00290.
Step 20: 3-Oxooctanoyl-CoA <=> Hexanoyl-CoA + Acetyl-CoA. Hexanoyl-CoA + Acetyl-CoA <=> CoA + 3-Oxooctanoyl-CoA (R04747, EC 2.3.1.16). Catalysed by acetyl-CoA acyltransferase: CEQ07_10785.
Step 21: Hexanoyl-CoA => trans-Hex-2-enoyl-CoA. Hexanoyl-CoA + FAD <=> trans-Hex-2-enoyl-CoA + FADH2 (R04751, EC 1.3.8.7). Catalysed by acyl-CoA dehydrogenase: CEQ07_10780, CEQ07_11020, CEQ07_11355.
Step 22: trans-Hex-2-enoyl-CoA <=> (S)-Hydroxyhexanoyl-CoA. (S)-Hydroxyhexanoyl-CoA <=> trans-Hex-2-enoyl-CoA + H2O (R04749, EC 4.2.1.17). Catalysed by 3-hydroxyacyl-CoA dehydrogenase / enoyl-CoA hydratase / 3-hydroxybutyryl-CoA epimerase / enoyl-CoA isomerase: CEQ07_00290.
Step 23: (S)-Hydroxyhexanoyl-CoA <=> 3-Oxohexanoyl-CoA. (S)-Hydroxyhexanoyl-CoA + NAD+ <=> 3-Oxohexanoyl-CoA + NADH + H+ (R04748, EC 1.1.1.35). Catalysed by 3-hydroxyacyl-CoA dehydrogenase / enoyl-CoA hydratase / 3-hydroxybutyryl-CoA epimerase / enoyl-CoA isomerase: CEQ07_00290.
Step 24: 3-Oxohexanoyl-CoA <=> Butanoyl-CoA + Acetyl-CoA. Acetyl-CoA + Butanoyl-CoA <=> CoA + 3-Oxohexanoyl-CoA (R01177, EC 2.3.1.16, 2.3.1.9). Catalysed by acetyl-CoA C-acetyltransferase: CEQ07_10520, CEQ07_11295, CEQ07_11590; acetyl-CoA acyltransferase: CEQ07_10785.
Step 25: Butanoyl-CoA <=> Crotonoyl-CoA. Butanoyl-CoA + FAD <=> FADH2 + Crotonoyl-CoA (R01175, EC 1.3.8.7). Catalysed by acyl-CoA dehydrogenase: CEQ07_10780, CEQ07_11020, CEQ07_11355.
Step 26: Crotonoyl-CoA <=> (S)-3-Hydroxybutanoyl-CoA. (S)-3-Hydroxybutanoyl-CoA <=> Crotonoyl-CoA + H2O (R03026, EC 4.2.1.17). Catalysed by 3-hydroxyacyl-CoA dehydrogenase / enoyl-CoA hydratase / 3-hydroxybutyryl-CoA epimerase / enoyl-CoA isomerase: CEQ07_00290.
Step 27: (S)-3-Hydroxybutanoyl-CoA <=> Acetoacetyl-CoA. (S)-3-Hydroxybutanoyl-CoA + NAD+ <=> Acetoacetyl-CoA + NADH + H+ (R01975, EC 1.1.1.35). Catalysed by 3-hydroxyacyl-CoA dehydrogenase / enoyl-CoA hydratase / 3-hydroxybutyryl-CoA epimerase / enoyl-CoA isomerase: CEQ07_00290.
Step 28: Acetoacetyl-CoA <=> Acetyl-CoA. 2 Acetyl-CoA <=> CoA + Acetoacetyl-CoA (R00238, EC 2.3.1.16, 2.3.1.9). Catalysed by acetyl-CoA C-acetyltransferase: CEQ07_10520, CEQ07_11295, CEQ07_11590; acetyl-CoA acyltransferase: CEQ07_10785.

Fatty acid biosynthesis, initiation (module M00082, complete in this genome):
Step 1: Acetyl-CoA => Malonyl-CoA. ATP + Acetyl-CoA + HCO3- <=> ADP + Orthophosphate + Malonyl-CoA (R00742, EC 6.4.1.2). Catalysed by acetyl-CoA carboxylase, biotin carboxylase subunit: accC (CEQ07_01045); acetyl-CoA carboxylase carboxyl transferase subunit alpha: CEQ07_07735; acetyl-CoA carboxylase carboxyl transferase subunit beta: CEQ07_08035; acetyl-CoA carboxylase biotin carboxyl carrier protein: CEQ07_01040.
Step 2: Malonyl-CoA => Malonyl-[acyl-carrier protein]. Malonyl-CoA + Acyl-carrier protein <=> CoA + Malonyl-[acyl-carrier protein] (R01626, EC 2.3.1.39). Catalysed by [acyl-carrier-protein] S-malonyltransferase: fabD (CEQ07_08955).
Step 3: From the substrate of step 1: Acetyl-CoA => Acetyl-[acyl-carrier protein]. Reaction R01624. No gene is listed for this step.
Step 4: Acetyl-[acyl-carrier protein] + Malonyl-[acyl-carrier protein] => Acetoacetyl-[acp]. Reaction R04355 (fabF), as in step 1 of module M00083.
Alternative to steps 3-4: Acetyl-CoA + Malonyl-[acyl-carrier protein] => Acetoacetyl-[acp]. Acetyl-CoA + Malonyl-[acyl-carrier protein] <=> Acetoacetyl-[acp] + CoA + CO2 (R10707, EC 2.3.1.180). Catalysed by 3-oxoacyl-[acyl-carrier-protein] synthase III: CEQ07_08960.

Further reactions:
Hexadecanoic acid => Palmitoyl-CoA. ATP + Hexadecanoic acid + CoA <=> AMP + Palmitoyl-CoA + Diphosphate (R01280, EC 6.2.1.3). Catalysed by long-chain-fatty-acid---CoA ligase: CEQ07_00455.
Hexadecanoyl-[acp] => 3-Oxostearoyl-[acp]. Hexadecanoyl-[acp] + Malonyl-[acyl-carrier protein] <=> 3-Oxostearoyl-[acp] + Acyl-carrier protein + CO2 (R07762, EC 2.3.1.179). Catalysed by 3-oxoacyl-[acyl-carrier-protein] synthase II: fabF.
3-Oxostearoyl-[acp] => (3R)-3-Hydroxyoctadecanoyl-[acyl-carrier protein]. 3-Oxostearoyl-[acp] + NADPH + H+ <=> (3R)-3-Hydroxyoctadecanoyl-[acyl-carrier protein] + NADP+ (R07763, EC 1.1.1.100). Catalysed by 3-oxoacyl-[acyl-carrier protein] reductase: fabG, CEQ07_11060.
(3R)-3-Hydroxyoctadecanoyl-[acyl-carrier protein] => (2E)-Octadecenoyl-[acp]. (3R)-3-Hydroxyoctadecanoyl-[acyl-carrier protein] <=> (2E)-Octadecenoyl-[acp] + H2O (R07764, EC 2.3.1.-, 4.2.1.-). Catalysed by 3-hydroxyacyl-[acyl-carrier-protein] dehydratase: fabZ.
(2E)-Octadecenoyl-[acp] => Octadecanoyl-[acyl-carrier protein]. (2E)-Octadecenoyl-[acp] + NADH + H+ <=> Octadecanoyl-[acyl-carrier protein] + NAD+ (R07765, EC 1.3.1.9). Catalysed by enoyl-[acyl-carrier protein] reductase I: CEQ07_02455, CEQ07_10805.

Modules complete in this genome:
beta-Oxidation, acyl-CoA synthesis (M00086)
Fatty acid biosynthesis, initiation (M00082)
Fatty acid biosynthesis, elongation (M00083)
beta-Oxidation (M00087)
